Reactions with no subsystem in Saccharomyces cerevisiae S288C (part 6 of 8)
Subsystem of ecYeast9-isozyme (HanhanXioyoge/ECOMAP), a genome-scale metabolic model of Saccharomyces cerevisiae S288C. It holds 1455 reactions and 560 genes.

- H+ + L-2-amino-3-oxobutanoate + NADPH + 0.153399 prot_pool -> L-allothreonine + NADP(+) in the cytoplasm. L-allo-threonine dehydrogenase (reversible) (EC 1.1.1.381), encoded by ORA1 [YMR226C].
- L-allothreonine + 0.290075 prot_pool -> acetaldehyde + L-glycine in the cytoplasm. L-allo-threonine aldolase (EC 4.1.2.48), encoded by GLY1 [YEL046C].
- H+ + L-2-amino-3-oxobutanoate -> aminoacetone + CO2 in the cytoplasm. L-2-amino-3-oxobutanoate decarboxylation (spontaneous), no gene assigned.
- aminoacetone + H2O + oxygen -> ammonium + hydrogen peroxide + methylglyoxal in the cytoplasm. Aminoacetone:oxygen oxidoreductase(deaminating)(flavin-containing), no gene assigned.
- 5'-phosphoribosyl-5-aminoimidazole + 1.08971 prot_pool -> 4-amino-5-hydroxymethyl-2-methylpyrimidine + glycolaldehyde + H+ + phosphate in the cytoplasm. 4-amino-5-hydroxymethyl-2-methylpyrimidine synthetase, encoded by THI5 [YFL058W].
- isocitrate + 0.165828 prot_pool -> cis-aconitate + H2O in the cytoplasm. cis-aconitate(3-) to isocitrate (reversible) (EC 4.2.1.3), encoded by ACO1 [YLR304C].
- cis-aconitate + H2O + 0.165828 prot_pool -> citrate in the cytoplasm. citrate to cis-aconitate(3-), cytoplasmic (reversible) (EC 4.2.1.3), encoded by ACO1 [YLR304C].
- citrate + 0.165828 prot_pool -> cis-aconitate + H2O in the cytoplasm. citrate to cis-aconitate(3-), cytoplasmic (EC 4.2.1.3), encoded by ACO1 [YLR304C].
- cis-aconitate -> trans-aconitate in the cytoplasm. spontaneous cis-aconitate(3-) to trans-aconitate, no gene assigned.
- trans-aconitate -> cis-aconitate in the cytoplasm. spontaneous cis-aconitate(3-) to trans-aconitate (reversible), no gene assigned.
- cis-aconitate + H2O + 0.165828 prot_pool -> isocitrate in the cytoplasm. cis-aconitate(3-) to isocitrate (EC 4.2.1.3), encoded by ACO1 [YLR304C].
- ATP + H+ + L-2-aminoadipate + NADPH + 1.2392 prot_pool -> AMP + diphosphate + L-allysine + NADP(+) in the cytoplasm. L-aminoadipate-semialdehyde dehydrogenase (NADPH) (EC 1.2.1.31, 1.2.1.95, 2.7.8.7), encoded by LYS2 [YBR115C] and LYS5 [YGL154C].
- D-glyceraldehyde + H+ + NADPH + 18.747 prot_pool -> glycerol + NADP(+) in the cytoplasm. alcohol dehydrogenase (glycerol, NADP) (EC 1.1.1.-, 1.1.1.21), encoded by GRE3 [YHR104W].
- D-glyceraldehyde + H2O + NAD + 0.0694201 prot_pool -> 2 H+ + NADH + D-Glycerate in the cytoplasm. D-Glyceraldehyde:NAD+ oxidoreductase (EC 1.2.1.3), encoded by HFD1 [YMR110C].
- 2 H+ + NADH + D-Glycerate + 0.0694201 prot_pool -> D-glyceraldehyde + H2O + NAD in the cytoplasm. D-Glyceraldehyde:NAD+ oxidoreductase (reversible) (EC 1.2.1.3), encoded by HFD1 [YMR110C].
- ATP + D-glyceraldehyde + 3.57758 prot_pool -> ADP + glyceraldehyde 3-phosphate + H+ in the cytoplasm. D-glyceraldehyde kinase (EC 2.7.1.28), encoded by DAK1 [YML070W].
- ATP + D-glyceraldehyde + 3.57344 prot_pool -> ADP + glyceraldehyde 3-phosphate + H+ in the cytoplasm. D-glyceraldehyde kinase (EC 2.7.1.28), encoded by DAK2 [YFL053W].
- ATP + D-fructose 1-phosphate -> ADP + D-fructose 1,6-bisphosphate + H+ in the cytoplasm. fructose-1-phosphate kinase, no gene assigned.
- ATP + glycerone + 0.719389 prot_pool -> ADP + dihydroxyacetone phosphate + H+ in the cytoplasm. dihydroxyacetone kinase (EC 2.7.1.28, 2.7.1.29), encoded by DAK1 [YML070W].
- 6-phospho-D-gluconate + ADP + H+ + 0.648392 prot_pool -> ATP + D-gluconate in the cytoplasm. ATP:D-Gluconate 6-phosphotransferase (reversible) (EC 2.7.1.12), encoded by YDR248C.
- ATP + D-gluconate + 0.648392 prot_pool -> 6-phospho-D-gluconate + ADP + H+ in the cytoplasm. ATP:D-Gluconate 6-phosphotransferase (EC 2.7.1.12), encoded by YDR248C.
- 6-phospho-D-gluconate + H2O -> phosphate + D-gluconate in the cytoplasm. 6-phosphogluconate phosphatase (EC 3.1.3.-, 3.1.3.2, 3.1.3.29), no gene assigned.
- 6-O-phosphono-D-glucono-1,5-lactone + H2O + 0.771778 prot_pool -> 6-phospho-D-gluconate + H+ in the cytoplasm. 6-phosphogluconolactonase (EC 3.1.1.31), encoded by SOL3 [YHR163W].
- L-tryptophan + oxygen + 1.17535 prot_pool -> N-formyl-L-kynurenine in the cytoplasm. L-tryptophan:oxygen 2,3-oxidoreductase (decyclizing) (EC 1.13.11.52), encoded by BNA2 [YJR078W].
- H2O + N-formyl-L-kynurenine + 0.0517443 prot_pool -> formate + H+ + L-kynurenine in the cytoplasm. N-formyl-L-kynurenine amidohydrolase (EC 3.5.1.9), encoded by BNA7 [YDR428C].
- H+ + orotidine 5'-(dihydrogen phosphate) + 0.0142495 prot_pool -> CO2 + UMP in the cytoplasm. orotidine-5'-phosphate decarboxylase (EC 4.1.1.23), encoded by URA3 [YEL021W].
- H2O + L-arginine + 36.6893 prot_pool -> ornithine + urea in the cytoplasm. arginase (EC 3.5.3.1), encoded by CAR1 [YPL111W].
- H+ + ornithine + 3.458 prot_pool -> CO2 + putrescine in the cytoplasm. ornithine decarboxylase (EC 4.1.1.17), encoded by SPE1 [YKL184W].
- urea + ureidoglycolic acid + 0.0143385 prot_pool -> allantoate + H2O in the cytoplasm. allantoate amidinohydrolase (reversible) (EC 3.5.3.4), encoded by DAL2 [YIR029W].
- allantoate + H2O + 0.0143385 prot_pool -> urea + ureidoglycolic acid in the cytoplasm. allantoate amidinohydrolase (EC 3.5.3.4), encoded by DAL2 [YIR029W].
- ATP + bicarbonate + urea + 0.26596 prot_pool -> ADP + H+ + phosphate + urea-1-carboxylic acid in the cytoplasm. urea carboxylase (EC 3.5.1.54, 6.3.4.6), encoded by DUR12 [YBR208C].
- 3 H+ + H2O + urea-1-carboxylic acid + 2.1555 prot_pool -> 2 ammonium + 2 CO2 in the cytoplasm. allophanate hydrolase (EC 3.5.1.54, 6.3.4.6), encoded by DUR12 [YBR208C].
- urea + 1.60446e-07 prot_pool -> H2O + Cyanamide in the cytoplasm. urea hydro-lyase (cyanamide-forming) (EC 4.2.1.69), encoded by DDI3 [YFL061W].
- H2O + Cyanamide + 3.20161e-05 prot_pool -> urea in the cytoplasm. urea hydro-lyase (cyanamide-forming) (reversible) (EC 4.2.1.69), encoded by DDI3 [YFL061W].
- urea + 1.60446e-07 prot_pool -> H2O + Cyanamide in the cytoplasm. urea hydro-lyase (cyanamide-forming) (EC 4.2.1.69), encoded by DDI2 [YNL335W].
- H2O + Cyanamide + 3.20161e-05 prot_pool -> urea in the cytoplasm. urea hydro-lyase (cyanamide-forming) (reversible) (EC 4.2.1.69), encoded by DDI2 [YNL335W].
- 2 H+ + H2O + ureidoglycolic acid + 335.293 prot_pool -> 2 ammonium + CO2 + glyoxylate in the cytoplasm. ureidoglycolate hydrolase (EC 4.3.2.3), encoded by DAL3 [YIR032C].
- ureidoglycolic acid + 335.293 prot_pool -> glyoxylate + urea in the cytoplasm. ureidoglycolate hydrolase (EC 4.3.2.3), encoded by DAL3 [YIR032C].
- allantoate + H+ + 0.0331521 prot_pool -> allantoin + H2O in the cytoplasm. allantoinase, reaction (reversible) (EC 3.5.2.5), encoded by DAL1 [YIR027C].
- allantoin + H2O + 0.0331521 prot_pool -> allantoate + H+ in the cytoplasm. allantoinase, reaction (EC 3.5.2.5), encoded by DAL1 [YIR027C].
- ATP + L-arginine -> ADP + H+ + N(omega)-phospho-L-arginine in the cytoplasm. ATP:L-arginine Nomega-phosphotransferase (reversible) (EC 2.7.3.3), no gene assigned.
- ADP + H+ + N(omega)-phospho-L-arginine -> ATP + L-arginine in the cytoplasm. ATP:L-arginine Nomega-phosphotransferase (EC 2.7.3.3), no gene assigned.
- (2R,3S)-3-isopropylmalate + 2.57084 prot_pool -> 2-isopropylmaleic acid + H2O in the cytoplasm. 3-isopropylmalate dehydratase (EC 4.2.1.33), encoded by LEU1 [YGL009C].
- (2R,3S)-3-isopropylmalate + NAD + 0.270507 prot_pool -> (2S)-2-isopropyl-3-oxosuccinate + H+ + NADH in the cytoplasm. 3-isopropylmalate dehydrogenase (EC 1.1.1.85), encoded by LEU2 [YCL018W].
- (2S)-2-isopropyl-3-oxosuccinate + H+ -> 4-methyl-2-oxopentanoate + CO2 in the cytoplasm. 2-oxo-4-methyl-3-carboxypentanoate decarboxylation (EC 2.6.1.42), no gene assigned.
- (2S)-2-isopropyl-3-oxosuccinate + H+ -> 4-methyl-2-oxopentanoate + CO2 in the mitochondrion. 2-oxo-4-methyl-3-carboxypentanoate decarboxylation (EC 2.6.1.42), no gene assigned.
- 3',5'-cyclic dAMP + H2O + 2.52902 prot_pool -> dAMP + H+ in the cytoplasm. 3',5'-cyclic-nucleotide phosphodiesterase (EC 3.1.4.53), encoded by PDE2 [YOR360C].
- 3',5'-cyclic + H2O + 2.52902 prot_pool -> H+ + IMP in the cytoplasm. 3',5'-cyclic-nucleotide phosphodiesterase (EC 3.1.4.53), encoded by PDE2 [YOR360C].
- 3',5'-cyclic + H2O + 2.52902 prot_pool -> CMP + H+ in the cytoplasm. 3',5'-cyclic-nucleotide phosphodiesterase (EC 3.1.4.53), encoded by PDE2 [YOR360C].
- 3-hexaprenyl-4-hydroxybenzoic acid + 0.5 oxygen + 2.58551 prot_pool -> 3-hexaprenyl-4,5-dihydroxybenzoic acid in the cytoplasm. 3-hexaprenyl-4,5-dihydroxybenzoate hydroxylase, encoded by YAH1 [YPL252C].
- 3-hexaprenyl-4-hydroxybenzoic acid + 0.5 oxygen + 0.308723 prot_pool -> 3-hexaprenyl-4,5-dihydroxybenzoic acid in the cytoplasm. 3-hexaprenyl-4,5-dihydroxybenzoate hydroxylase, encoded by ARH1 [YDR376W].
- 4-(phosphonooxy)-L-threonine + H2O + 0.00391299 prot_pool -> 4-hydroxy-L-threonine + phosphate in the cytoplasm. 4-hydroxy-L-threonine synthase (EC 4.2.3.1), encoded by THR4 [YCR053W].
- 4-hydroxybenzoyl-CoA + H2O -> 4-hydroxybenzoate + CoA + H+ in the mitochondrion. 4-hydroxybenzoate formation, no gene assigned.
- 4-diphospho-1D-myo-inositol pentakisphosphate + H2O + 0.948501 prot_pool -> H+ + myo-inositol hexakisphosphate + phosphate in the cytoplasm. 4PP-IP5 depyrophosphorylation to IP6 (EC 2.7.4.21, 2.7.4.24, 3.6.1.52, 3.6.1.60), encoded by VIP1 [YLR410W].
- ATP + myo-inositol hexakisphosphate + 1106.94 prot_pool -> 5-diphospho-1D-myo-inositol pentakisphosphate + ADP in the cytoplasm. 5-diphosphoinositol-1,2,3,4,6-pentakisphosphate synthase (EC 2.7.4.21), encoded by KCS1 [YDR017C].
- 5-diphospho-1D-myo-inositol pentakisphosphate + H2O + 99.8704 prot_pool -> H+ + myo-inositol hexakisphosphate + phosphate in the cytoplasm. 5-diphosphoinositol-1,2,3,4,6-pentakisphosphate diphosphohydrolase (EC 3.6.1.52, 3.6.1.60), encoded by DDP1 [YOR163W].
- 5-diphospho-1D-myo-inositol pentakisphosphate + 2 H+ + phosphate + 0.948501 prot_pool -> 4,5-bis(diphospho)-1D-myo-inositol tetrakisphosphate + H2O in the cytoplasm. 5PP-IP5 pyrophosphorylation to 4,5-PP2-IP4 (EC 2.7.4.21, 2.7.4.24), encoded by VIP1 [YLR410W].
- 4,5-bis(diphospho)-1D-myo-inositol tetrakisphosphate + H2O + 0.948501 prot_pool -> 5-diphospho-1D-myo-inositol pentakisphosphate + 2 H+ + phosphate in the cytoplasm. 5PP-IP5 pyrophosphorylation to 4,5-PP2-IP4 (reversible) (EC 2.7.4.21, 2.7.4.24), encoded by VIP1 [YLR410W].
- 5-diphospho-1D-myo-inositol pentakisphosphate + 2 H+ + phosphate + 0.948501 prot_pool -> 5,6-bis(diphospho)-1D-myo-inositol tetrakisphosphate + H2O in the cytoplasm. 5PP-IP5 pyrophosphorylation to 5,6-PP2-IP4 (EC 2.7.4.21, 2.7.4.24), encoded by VIP1 [YLR410W].
- 5,6-bis(diphospho)-1D-myo-inositol tetrakisphosphate + H2O + 0.948501 prot_pool -> 5-diphospho-1D-myo-inositol pentakisphosphate + 2 H+ + phosphate in the cytoplasm. 5PP-IP5 pyrophosphorylation to 5,6-PP2-IP4 (reversible) (EC 2.7.4.21, 2.7.4.24), encoded by VIP1 [YLR410W].
- 5,6-bis(diphospho)-1D-myo-inositol tetrakisphosphate + 3 H2O + 7.49028 prot_pool -> 3 H+ + myo-inositol 1,3,4,5,6-pentakisphosphate + 3 phosphate in the cytoplasm. diphosphoinositol-1,3,4,6-tetrakisphosphate diphosphohydrolase (EC 3.6.1.52, 3.6.1.60), encoded by DDP1 [YOR163W].
- ATP + 2 H+ + myo-inositol 1,3,4,5,6-pentakisphosphate + 2 phosphate + 1106.94 prot_pool -> 5,6-bis(diphospho)-1D-myo-inositol tetrakisphosphate + ADP + 2 H2O in the cytoplasm. diphosphoinositol-1,3,4,6-tetrakisphosphate synthase (EC 2.7.4.21), encoded by KCS1 [YDR017C].
- 4-diphospho-1D-myo-inositol pentakisphosphate + H2O + 0.15769 prot_pool -> H+ + myo-inositol hexakisphosphate + phosphate in the cytoplasm. 4PP-IP5 depyrophosphorylation to IP6 (EC 2.7.4.21, 2.7.4.24, 3.6.1.52, 3.6.1.60), encoded by DDP1 [YOR163W].
- 4-diphospho-1D-myo-inositol pentakisphosphate + ATP + H+ + 1106.94 prot_pool -> 4,5-bis(diphospho)-1D-myo-inositol tetrakisphosphate + ADP in the cytoplasm. 4PP-IP5 pyrophosphorylation to 4,5-PP2-IP4 (EC 2.7.4.21), encoded by KCS1 [YDR017C].
- CMP + H2O + 3.89296 prot_pool -> cytidine + phosphate in the cytoplasm. 5'-nucleotidase (CMP) (EC 3.1.3.-), encoded by PHM8 [YER037W].
- cytidine + H+ + H2O + 0.899074 prot_pool -> ammonium + uridine in the cytoplasm. cytidine deaminase (EC 3.5.4.5), encoded by CDD1 [YLR245C].
- cytidine + GTP + 4.88681 prot_pool -> CMP + GDP + H+ in the cytoplasm. cytidine kinase (GTP) (EC 2.7.1.48), encoded by URK1 [YNR012W].
- ATP + cytidine + 4.88681 prot_pool -> ADP + CMP + H+ in the cytoplasm. cytidine kinase (ATP) (EC 2.7.1.48), encoded by URK1 [YNR012W].
- ATP + cytidine + 2.30859 prot_pool -> ADP + CMP + H+ in the cytoplasm. cytidine kinase (ATP) (EC 2.7.1.48), encoded by DAS2 [YDR020C].
- cytidine + H2O + 9.41468 prot_pool -> cytosine + D-ribose in the cytoplasm. cytidine nucleosidase (EC 3.2.2.3), encoded by URH1 [YDR400W].
- cytosine + H+ + H2O + 0.0286062 prot_pool -> ammonium + uracil in the cytoplasm. cytosine deaminase (EC 3.5.4.1), encoded by FCY1 [YPR062W].
- CMP + H2O + 3.23462 prot_pool -> cytidine + phosphate in the cytoplasm. 5'-nucleotidase (CMP) (EC 3.1.3.-), encoded by SDT1 [YGL224C].
- 5-formyltetrahydrofolic acid + ATP + 6.68306 prot_pool -> 5,10-methenyl-THF + ADP + phosphate in the cytoplasm. 5-formethyltetrahydrofolate cyclo-ligase (EC 6.3.3.2), encoded by FAU1 [YER183C].
- 6-diphospho-1D-myo-inositol pentakisphosphate + H2O + 0.948501 prot_pool -> H+ + myo-inositol hexakisphosphate + phosphate in the cytoplasm. 6PP-IP5 depyrophosphorylation to IP6 (EC 2.7.4.21, 2.7.4.24, 3.6.1.52, 3.6.1.60), encoded by VIP1 [YLR410W].
- 6-diphospho-1D-myo-inositol pentakisphosphate + H2O + 0.15769 prot_pool -> H+ + myo-inositol hexakisphosphate + phosphate in the cytoplasm. 6PP-IP5 depyrophosphorylation to IP6 (EC 2.7.4.21, 2.7.4.24, 3.6.1.52, 3.6.1.60), encoded by DDP1 [YOR163W].
- 6-diphospho-1D-myo-inositol pentakisphosphate + ATP + H+ + 1106.94 prot_pool -> 5,6-bis(diphospho)-1D-myo-inositol tetrakisphosphate + ADP in the cytoplasm. 6PP-IP5 pyrophosphorylation to 5,6-PP2-IP4 (EC 2.7.4.21), encoded by KCS1 [YDR017C].
- AMP + H+ + H2O + 0.0545743 prot_pool -> ammonium + IMP in the cytoplasm. adenosine monophosphate deaminase (EC 3.5.4.6), encoded by AMD1 [YML035C].
- ATP + 0.0137581 prot_pool -> 3',5'-cyclic + diphosphate in the cytoplasm. adenylate cyclase (EC 4.6.1.1), encoded by CYR1 [YJL005W].
- 3',5'-cyclic + H2O + 0.690598 prot_pool -> AMP + H+ in the cytoplasm. 3',5'-cyclic-nucleotide phosphodiesterase (EC 3.1.4.17, 3.1.4.53), encoded by PDE1 [YGL248W].
- 3',5'-cyclic + H2O + 0.806878 prot_pool -> AMP + H+ in the cytoplasm. 3',5'-cyclic-nucleotide phosphodiesterase (EC 3.1.4.17, 3.1.4.53), encoded by PDE2 [YOR360C].
- AMP + ATP + 0.00717674 prot_pool -> 2 ADP in the cytoplasm. adenylate kinase (EC 2.7.4.3), encoded by FAP7 [YDL166C].
- AMP + ATP + 0.0076606 prot_pool -> 2 ADP in the cytoplasm. adenylate kinase (EC 2.7.4.3), encoded by ADK1 [YDR226W].
- 2',3'-cyclic + H2O + 0.00439382 prot_pool -> adenosine 2'-phosphate + H+ in the cytoplasm. ADP-ribose 2,3-cyclic phosphodiesterase (EC 3.1.4.37), encoded by CPD1 [YGR247W].
- adenosine 2'-phosphate + H2O -> adenosine + phosphate in the cytoplasm. alkaline phosphatase (EC 3.1.3.-), no gene assigned.
- H2O + maltose + 0.0266972 prot_pool -> 2 D-glucose in the cytoplasm. alpha-glucosidase (EC 3.2.1.10, 3.2.1.20), encoded by MAL32 [YBR299W].
- H2O + maltose + 0.0268735 prot_pool -> 2 D-glucose in the cytoplasm. alpha-glucosidase (EC 3.2.1.10, 3.2.1.20), encoded by IMA1 [YGR287C].
- H2O + maltose + 0.0266784 prot_pool -> 2 D-glucose in the cytoplasm. alpha-glucosidase (EC 3.2.1.10, 3.2.1.20), encoded by MAL12 [YGR292W].
- H2O + maltose + 0.0269155 prot_pool -> 2 D-glucose in the cytoplasm. alpha-glucosidase (EC 3.2.1.10, 3.2.1.20), encoded by IMA3 [YIL172C].
- H2O + maltose + 0.026468 prot_pool -> 2 D-glucose in the cytoplasm. alpha-glucosidase (EC 3.2.1.10, 3.2.1.20), encoded by IMA5 [YJL216C].
- H2O + maltose + 0.0269155 prot_pool -> 2 D-glucose in the cytoplasm. alpha-glucosidase (EC 3.2.1.10, 3.2.1.20), encoded by IMA4 [YJL221C].
- 4-guanidinobutanamide + H2O + 1.44562 prot_pool -> 4-guanidinobutanoic acid + ammonium in the cytoplasm. amidase (EC 6.3.5.7), encoded by AMD2 [YDR242W].
- 4-guanidinobutanamide + H2O + 1.19866 prot_pool -> 4-guanidinobutanoic acid + ammonium in the cytoplasm. amidase (EC 6.3.5.7), encoded by HER2 [YMR293C].
- 2 ADP + 2 H+ + 9.51192 prot_pool -> H2O + P(1),P(4)-bis(5'-adenosyl) tetraphosphate in the cytoplasm. Ap4A hydrolase (reversible) (EC 3.6.1.29), encoded by HNT2 [YDR305C].
- H2O + P(1),P(4)-bis(5'-adenosyl) tetraphosphate + 9.51192 prot_pool -> 2 ADP + 2 H+ in the cytoplasm. Ap4A hydrolase (EC 3.6.1.29), encoded by HNT2 [YDR305C].
- H+ + L-arabinose + NADPH + 0.0387625 prot_pool -> L-arabinitol + NADP(+) in the cytoplasm. arabinose reductase (EC 1.1.1.-, 1.1.1.21), encoded by GRE3 [YHR104W].
- L-arabinitol + NAD -> H+ + NADH + L-xylulose in the cytoplasm. L-arabinitol:NAD+ 4-oxidoreductase (L-xylulose-forming) (EC 1.1.1.12), no gene assigned.
- ADP + ATP + H+ + 0.1066 prot_pool -> P(1),P(4)-bis(5'-adenosyl) tetraphosphate + phosphate in the cytoplasm. ATP adenylyltransferase (EC 2.7.7.5, 2.7.7.53), encoded by APA2 [YDR530C].
- ADP + GTP + H+ + 0.105593 prot_pool -> P1-(5'-adenosyl),P4-(5'-guanosyl) tetraphosphate + phosphate in the cytoplasm. ATP adenylyltransferase (EC 2.7.7.53), encoded by APA1 [YCL050C].
- GDP + GTP + H+ + 0.105593 prot_pool -> P(1),P(4)-bis(5'-guanosyl) tetraphosphate + phosphate in the cytoplasm. ATP adenylyltransferase (EC 2.7.7.53), encoded by APA1 [YCL050C].
- 4beta-methylzymosterol-4alpha-carboxylic acid + NAD + 40.4991 prot_pool -> 3-dehydro-4-methylzymosterol + CO2 + NADH in the cytoplasm. C-3 sterol dehydrogenase (4-methylzymosterol) (EC 1.1.1.170), encoded by ERG26 [YGL001C].
- 3-dehydro-4-methylzymosterol + H+ + NADPH + 15.1161 prot_pool -> 4alpha-methylzymosterol + NADP(+) in the cytoplasm. C-3 sterol keto reductase (4-methylzymosterol) (EC 1.1.1.270), encoded by ERG27 [YLR100W].
- 4alpha-methylzymosterol + H+ + NADPH + oxygen + 0.51177 prot_pool -> H2O + NADP(+) + zymosterol intermediate 1a in the cytoplasm. C-4 methyl sterol oxidase (EC 1.14.13.72), encoded by ERG25 [YGR060W].
- H+ + NADPH + oxygen + zymosterol intermediate 1a + 0.51177 prot_pool -> 2 H2O + NADP(+) + zymosterol intermediate 1b in the cytoplasm. C-4 methyl sterol oxidase (EC 1.14.13.72), encoded by ERG25 [YGR060W].
- NADPH + oxygen + zymosterol intermediate 1b + 0.51177 prot_pool -> H2O + NADP(+) + zymosterol intermediate 1c in the cytoplasm. C-4 methyl sterol oxidase (EC 1.14.13.72), encoded by ERG25 [YGR060W].
- 2 hydrogen peroxide + 2.11056e-05 prot_pool -> 2 H2O + oxygen in the cytoplasm. catalase (EC 1.11.1.6), encoded by CTT1 [YGR088W].
- D-arabinose + NAD + 0.0852288 prot_pool -> D-arabinono-1,4-lactone + H+ + NADH in the cytoplasm. D-arabinose 1-dehydrogenase (NAD) (EC 1.1.1.116), encoded by ARA2 [YMR041C].
- D-glucitol + NAD + 0.0657298 prot_pool -> D-fructose + H+ + NADH in the cytoplasm. D-sorbitol dehydrogenase (D-fructose producing) (EC 1.1.1.14), encoded by SOR2 [YDL246C].
- D-glucitol + NAD + 0.0658489 prot_pool -> D-fructose + H+ + NADH in the cytoplasm. D-sorbitol dehydrogenase (D-fructose producing) (EC 1.1.1.14), encoded by SOR1 [YJR159W].
- 2-deoxy-D-ribose + ATP + 0.21453 prot_pool -> 2-deoxy-D-ribose 5-phosphate + ADP + H+ in the cytoplasm. deoxyribokinase (EC 2.7.1.15), encoded by RBK1 [YCR036W].
- ATP + ethanolamine + 0.314891 prot_pool -> ADP + H+ + O-phosphoethanolamine in the cytoplasm. ethanolamine kinase (EC 2.7.1.32, 2.7.1.82), encoded by EKI1 [YDR147W].
- ATP + ethanolamine + 0.338691 prot_pool -> ADP + H+ + O-phosphoethanolamine in the cytoplasm. ethanolamine kinase (EC 2.7.1.32, 2.7.1.82), encoded by CKI1 [YLR133W].
- H2O + sn-glycero-3-phosphocholine + 11.6173 prot_pool -> choline + glycerol 3-phosphate + H+ in the cytoplasm. glycerophosphodiester phosphodiesterase (glycerophosphocholine) (EC 3.1.4.46), encoded by GDE1 [YPL110C].
- ATP + choline + 7.22407 prot_pool -> ADP + choline phosphate + H+ in the cytoplasm. choline kinase (EC 2.7.1.32), encoded by CKI1 [YLR133W].
- GTP + H2O + 197.785 prot_pool -> 7,8-dihydroneopterin 3'-triphosphate + formate + H+ in the cytoplasm. GTP cyclohydrolase I (EC 3.5.4.16), encoded by FOL2 [YGR267C].
- 7,8-dihydroneopterin 3'-triphosphate + 3 H2O + 0.148128 prot_pool -> 7,8-dihydroneopterin + 2 H+ + 3 phosphate in the cytoplasm. alkaline phosphatase (dihydroneopterin) (EC 3.1.3.1, 3.1.3.54, 3.1.7.6), encoded by PHO8 [YDR481C].
- 7,8-dihydroneopterin 3'-triphosphate + H2O -> 7,8-dihydroneopterin 3'-phosphate + diphosphate + H+ in the cytoplasm. dihydroneopterin triphosphate pyrophosphatase, no gene assigned.
- 7,8-dihydroneopterin 3'-phosphate + H2O + 1.3701 prot_pool -> 7,8-dihydroneopterin + phosphate in the cytoplasm. dihydroneopterin monophosphate dephosphorylase (EC 3.6.-.-), encoded by GET3 [YDL100C].
- GTP + 3 H2O + 0.0246476 prot_pool -> 2,5-diamino-4-hydroxy-6-(5-phosphoribosylamino)pyrimidine + diphosphate + formate + 2 H+ in the cytoplasm. GTP cyclohydrolase II (EC 3.5.4.25), encoded by RIB1 [YBL033C].
- 2,5-diamino-4-hydroxy-6-(5-phosphoribosylamino)pyrimidine + H+ + NADPH + 11298.3 prot_pool -> 2,5-diamino-6-(5-phosphono)ribitylamino-4(3H)-pyrimidinone + NADP(+) in the cytoplasm. 2,5-diamino-6-ribosylamino-4(3H)-pyrimidinone 5'-phosphate reductase (NADPH) (EC 1.1.1.302), encoded by RIB7 [YBR153W].
- 2,5-diamino-6-(5-phosphono)ribitylamino-4(3H)-pyrimidinone + H+ + H2O + 188.092 prot_pool -> 5-amino-6-(5-phosphoribitylamino)uracil + ammonium in the cytoplasm. 2,5-diamino-6-ribitylamino-4(3H)-pyrimidinone 5'-phosphate deaminase (EC 3.5.4.26, 5.4.99.28), encoded by RIB2 [YOL066C].
- 5-amino-6-(5-phosphoribitylamino)uracil + H2O -> 5-amino-6-(D-ribitylamino)uracil + phosphate in the cytoplasm. pyrimidine phosphatase, no gene assigned.
- ATP + D-mannose + 0.218339 prot_pool -> ADP + D-mannose 6-phosphate + H+ in the cytoplasm. hexokinase (D-mannose:ATP) (EC 2.7.1.1), encoded by NGK1 [YLR446W].
- ATP + D-mannose + 0.0544789 prot_pool -> ADP + D-mannose 6-phosphate + H+ in the cytoplasm. hexokinase (D-mannose:ATP) (EC 2.7.1.1), encoded by HXK1 [YFR053C].
- ATP + D-mannose + 0.118263 prot_pool -> ADP + D-mannose 6-phosphate + H+ in the cytoplasm. hexokinase (D-mannose:ATP) (EC 2.7.1.1), encoded by HXK2 [YGL253W].
- 3-hydroxy-3-methylglutaryl-CoA + 2 H+ + 2 NADPH + 1.54503 prot_pool -> (R)-mevalonate + CoA + 2 NADP(+) in the cytoplasm. hydroxymethylglutaryl CoA reductase (EC 1.1.1.34), encoded by HMG2 [YLR450W].
- (R)-mevalonate + ATP + 0.47232 prot_pool -> (R)-5-phosphomevalonic acid + ADP + H+ in the cytoplasm. mevalonate kinase (atp) (EC 2.7.1.36), encoded by ERG12 [YMR208W].
- (R)-mevalonate + GTP + 0.47232 prot_pool -> (R)-5-phosphomevalonic acid + GDP + H+ in the cytoplasm. mevalonate kinase (gtp) (EC 2.7.1.36), encoded by ERG12 [YMR208W].
- 3-hydroxy-3-methylglutaryl-CoA + 2 H+ + 2 NADPH + 1.54415 prot_pool -> (R)-mevalonate + CoA + 2 NADP(+) in the cytoplasm. hydroxymethylglutaryl CoA reductase (EC 1.1.1.34), encoded by HMG1 [YML075C].
- diphosphate + H2O + 0.0345085 prot_pool -> H+ + 2 phosphate in the cytoplasm. inorganic diphosphatase (EC 3.6.1.1), encoded by IPP1 [YBR011C].
- L-glucitol + NAD + 0.0658489 prot_pool -> H+ + L-sorbose + NADH in the cytoplasm. L-sorbitol dehydrogenase (L-sorbose-producing) (EC 1.1.1.14), encoded by SOR1 [YJR159W].
- H+ + L-sorbose + NADH + 0.0657298 prot_pool -> NAD + L-iditol in the cytoplasm. D-Iditol:NAD+ 2-oxidoreductase (reversible) (EC 1.1.1.14), encoded by SOR2 [YDL246C].
- NAD + L-iditol + 0.0657298 prot_pool -> H+ + L-sorbose + NADH in the cytoplasm. D-Iditol:NAD+ 2-oxidoreductase (EC 1.1.1.14), encoded by SOR2 [YDL246C].
- (S)-2,3-epoxysqualene + 11970.7 prot_pool -> lanosterol in the cytoplasm. lanosterol synthase (EC 5.4.99.7), encoded by ERG7 [YHR072W].
- 2 H+ + lanosterol + 3 NADPH + 3 oxygen + 3.74434 prot_pool -> 4,4-dimethyl-5alpha-cholesta-8,14,24-trien-3beta-ol + formate + 4 H2O + 3 NADP(+) in the cytoplasm. cytochrome P450 lanosterol 14-alpha-demethylase (NADP) (EC 1.14.13.70, 1.6.2.4), encoded by ERG11 [YHR007C] and NCP1 [YHR042W].
- 4,4-dimethyl-5alpha-cholesta-8,14,24-trien-3beta-ol + H+ + NADPH + 217.139 prot_pool -> 14-demethyllanosterol + NADP(+) in the cytoplasm. C-14 sterol reductase (EC 1.3.1.70), encoded by ERG24 [YNL280C].
- ATP + NAD + 0.0388986 prot_pool -> ADP + H+ + NADP(+) in the cytoplasm. NAD kinase (EC 2.7.1.23, 2.7.1.86), encoded by YEF1 [YEL041W].
- ATP + NAD + 0.0414014 prot_pool -> ADP + H+ + NADP(+) in the cytoplasm. NAD kinase (EC 2.7.1.23, 2.7.1.86), encoded by UTR1 [YJR049C].
- ATP + NADH + 0.96401 prot_pool -> ADP + H+ + NADPH in the cytoplasm. NADH kinase (EC 2.7.1.23, 2.7.1.86), encoded by YEF1 [YEL041W].
- ATP + NADH + 1.02604 prot_pool -> ADP + H+ + NADPH in the cytoplasm. NADH kinase (EC 2.7.1.23, 2.7.1.86), encoded by UTR1 [YJR049C].
- ATP [mitochondrion] + H+ [mitochondrion] + nicotinate [mitochondrion] + PRPP [mitochondrion] + 54.4656 prot_pool [cytoplasm] -> ADP [mitochondrion] + diphosphate [mitochondrion] + nicotinic acid D-ribonucleotide [mitochondrion] + phosphate [mitochondrion]. NAPRtase (EC 6.3.4.21), encoded by NPT1 [YOR209C].
- ADP + H2O + 0.2582 prot_pool -> AMP + H+ + phosphate in the cytoplasm. nucleoside diphosphatase (EC 3.6.1.5), encoded by YND1 [YER005W].
- GDP + H2O + 0.192468 prot_pool -> GMP + H+ + phosphate in the cytoplasm. nucleoside diphosphatase (EC 3.6.1.5), encoded by YND1 [YER005W].
- H2O + UDP + 0.246711 prot_pool -> H+ + phosphate + UMP in the cytoplasm. nucleoside diphosphatase (EC 3.6.1.5), encoded by YND1 [YER005W].
- ATP + GDP + 0.0022871 prot_pool -> ADP + GTP in the cytoplasm. nucleoside diphosphate kinase (EC 2.7.4.6), encoded by YNK1 [YKL067W].
- GTP + H2O + 0.385483 prot_pool -> GDP + H+ + phosphate in the cytoplasm. nucleoside triphosphatase (EC 3.6.1.5), encoded by FUN12 [YAL035W].
- GTP + H2O + 0.291759 prot_pool -> GDP + H+ + phosphate in the cytoplasm. nucleoside triphosphatase (EC 3.6.1.5), encoded by DNM1 [YLL001W].
- GTP + H2O + 0.246711 prot_pool -> GDP + H+ + phosphate in the cytoplasm. nucleoside triphosphatase (EC 3.6.1.5), encoded by YND1 [YER005W].
- ATP + UDP + 0.0022871 prot_pool -> ADP + UTP in the cytoplasm. nucleoside-diphosphate kinase (ATP:UDP) (EC 2.7.4.6), encoded by YNK1 [YKL067W].
- 2 5-aminolevulinate + 8.47138 prot_pool -> H+ + 2 H2O + porphobilinogen in the cytoplasm. porphobilinogen synthase (EC 4.2.1.24), encoded by HEM2 [YGL040C].
- H2O + 4 porphobilinogen + 40.75 prot_pool -> 4 ammonium + preuroporphyrinogen in the cytoplasm. hydroxymethylbilane synthase (EC 2.5.1.61), encoded by HEM3 [YDL205C].
- preuroporphyrinogen + 0.00964794 prot_pool -> H2O + uroporphyrinogen in the cytoplasm. uroporphyrinogen-III synthase (EC 4.2.1.75), encoded by HEM4 [YOR278W].
- 4 H+ + uroporphyrinogen + 516.604 prot_pool -> 4 CO2 + coproporphyrinogen in the cytoplasm. uroporphyrinogen decarboxylase (uroporphyrinogen III) (EC 4.1.1.37), encoded by HEM12 [YDR047W].
- coproporphyrinogen + 2 H+ + oxygen + 98.791 prot_pool -> 2 CO2 + 2 H2O + protoporphyrinogen in the cytoplasm. coproporphyrinogen oxidase (O2 required) (EC 1.3.3.3), encoded by HEM13 [YDR044W].
- nicotinamide riboside + phosphate + 0.4007 prot_pool -> alpha-D-ribose 1-phosphate(2-) + H+ + nicotinamide in the cytoplasm. purine-nucleoside phosphorylase (EC 2.4.2.1, 2.4.2.28, 3.2.2.3), encoded by PNP1 [YLR209C].
- ATP + nicotinamide riboside + 4.52451 prot_pool -> ADP + H+ + NMN in the cytoplasm. ribosylnicotinamide kinase (EC 2.7.1.173, 2.7.1.22), encoded by NRK1 [YNL129W].
- ATP + H+ + NMN + 0.152922 prot_pool -> diphosphate + NAD in the cytoplasm. nicotinamide-nucleotide adenylyltransferase (EC 2.7.7.1, 2.7.7.18), encoded by POF1 [YCL047C].
- ATP + H+ + NMN + 0.236338 prot_pool -> diphosphate + NAD in the cytoplasm. nicotinamide-nucleotide adenylyltransferase (EC 2.7.7.1, 2.7.7.18), encoded by NMA1 [YLR328W].
- D-xylose + H+ + NADPH + 36.434 prot_pool -> NADP(+) + xylitol in the cytoplasm. xylose reductase (EC 1.1.1.-, 1.1.1.21), encoded by GRE3 [YHR104W].
- AMP + H2O -> adenosine + phosphate in the cytoplasm. 5'-nucleotidase (AMP), no gene assigned.
- 5-formyltetrahydrofolic acid + ATP + H2O + 6.68306 prot_pool -> 10-formyl-THF + ADP + H+ + phosphate in the cytoplasm. 5-formyltetrahydrofolate:10-formyltetrahydrofolate isomerase, encoded by FAU1 [YER183C].
- CO2 + H2O -> bicarbonate + H+ in the mitochondrion. bicarbonate formation, no gene assigned.
- bicarbonate + H+ -> CO2 + H2O in the mitochondrion. bicarbonate formation (reversible), no gene assigned.
- CO2 + H2O -> bicarbonate + H+ in the nucleus. bicarbonate formation, no gene assigned.
- bicarbonate + H+ -> CO2 + H2O in the nucleus. bicarbonate formation (reversible), no gene assigned.
- CO2 + H2O + 7.34604e-06 prot_pool -> bicarbonate + H+ in the cytoplasm. bicarbonate formation, encoded by NCE103 [YNL036W].
- bicarbonate + H+ + 7.34604e-06 prot_pool -> CO2 + H2O in the cytoplasm. bicarbonate formation (reversible), encoded by NCE103 [YNL036W].
- CO2 + H2O -> bicarbonate + H+ in the extracellular. bicarbonate formation, no gene assigned.
- bicarbonate + H+ -> CO2 + H2O in the extracellular. bicarbonate formation (reversible), no gene assigned.
- CMP + H2O -> cytosine + ribose-5-phosphate in the cytoplasm. CMP nucleosidase, no gene assigned.
- ATP + CMP + 0.0155373 prot_pool -> ADP + CDP in the cytoplasm. cytidylate kinase (CMP), encoded by URA6 [YKL024C].
- ATP + H+ + H2O -> ammonium + ITP in the cytoplasm. ATP deamination, no gene assigned.
- H2O + ITP + 0.189543 prot_pool -> H+ + IDP + phosphate in the cytoplasm. nucleoside triphosphatase (EC 3.6.1.5), encoded by YND1 [YER005W].
- H2O + IDP + 0.249798 prot_pool -> H+ + IMP + phosphate in the cytoplasm. nucleoside diphosphatase (EC 3.6.1.5), encoded by YND1 [YER005W].
- ATP + IDP + 0.0022871 prot_pool -> ADP + ITP in the cytoplasm. nucleoside diphosphate kinase (EC 2.7.4.6), encoded by YNK1 [YKL067W].
- ADP + H+ + H2O -> ammonium + IDP in the cytoplasm. ADP deamination, no gene assigned.
- 1-pyrroline-3-hydroxy-5-carboxylic acid + H+ + H2O -> L-4-hydroxyglutamic semialdehyde in the mitochondrion. L-1-pyrroline-3-hydroxy-5-carboxylate spontaneous conversion to L-4-hydroxyglutamate semialdehyde, no gene assigned.
- ATP + H+ + pantetheine 4'-phosphate -> 3'-dephospho-CoA + diphosphate in the mitochondrion. panthetheine-phosphate adenylyltransferase, no gene assigned.
- 1-acylglycerophosphocholine (16:0) + palmitoleoyl-CoA(4-) -> phosphatidylcholine (1-16:0, 2-16:1) + CoA in the mitochondrial membrane. lysoPC acyltransferase (1-16:0, 2-16:1), mitochondrial membrane, no gene assigned.
- 1-acylglycerophosphocholine (16:0) + oleoyl-CoA -> phosphatidylcholine (1-16:0, 2-18:1) + CoA in the mitochondrial membrane. lysoPC acyltransferase (1-16:0, 2-18:1), mitochondrial membrane, no gene assigned.
- 1-acylglycerophosphocholine (16:1) + palmitoleoyl-CoA(4-) -> phosphatidylcholine (1-16:1, 2-16:1) + CoA in the mitochondrial membrane. lysoPC acyltransferase (1-16:1, 2-16:1), mitochondrial membrane, no gene assigned.
- 1-acylglycerophosphocholine (16:1) + oleoyl-CoA -> phosphatidylcholine (1-16:1, 2-18:1) + CoA in the mitochondrial membrane. lysoPC acyltransferase (1-16:1, 2-18:1), mitochondrial membrane, no gene assigned.
- 1-acylglycerophosphocholine (18:0) + palmitoleoyl-CoA(4-) -> phosphatidylcholine (1-18:0, 2-16:1) + CoA in the mitochondrial membrane. lysoPC acyltransferase (1-18:0, 2-16:1), mitochondrial membrane, no gene assigned.
- 1-acylglycerophosphocholine (18:0) + oleoyl-CoA -> phosphatidylcholine (1-18:0, 2-18:1) + CoA in the mitochondrial membrane. lysoPC acyltransferase (1-18:0, 2-18:1), mitochondrial membrane, no gene assigned.
- 1-acylglycerophosphocholine (18:1) + palmitoleoyl-CoA(4-) -> phosphatidylcholine (1-18:1, 2-16:1) + CoA in the mitochondrial membrane. lysoPC acyltransferase (1-18:1, 2-16:1), mitochondrial membrane, no gene assigned.
- 1-acylglycerophosphocholine (18:1) + oleoyl-CoA -> phosphatidylcholine (1-18:1, 2-18:1) + CoA in the mitochondrial membrane. lysoPC acyltransferase (1-18:1, 2-18:1), mitochondrial membrane, no gene assigned.
- H2O + 1-phosphatidyl-1D-myo-inositol 4,5-bisphosphate (1-16:0, 2-16:1) + 0.0321987 prot_pool -> 6 H+ + diglyceride (1-16:0, 2-16:1) + 1D-myo-inositol 1,4,5-trisphosphate in the cytoplasm. PI 4,5-P2 phospholipase C (1-16:0, 2-16:1), cytoplasm (EC 3.1.4.11), encoded by PLC1 [YPL268W].
- H2O + 1-phosphatidyl-1D-myo-inositol 4,5-bisphosphate (1-16:1, 2-16:1) + 0.0321987 prot_pool -> 6 H+ + 1D-myo-inositol 1,4,5-trisphosphate + diglyceride (1-16:1, 2-16:1) in the cytoplasm. PI 4,5-P2 phospholipase C (1-16:1, 2-16:1), cytoplasm (EC 3.1.4.11), encoded by PLC1 [YPL268W].
- H2O + 1-phosphatidyl-1D-myo-inositol 4,5-bisphosphate (1-18:0, 2-16:1) + 0.0321987 prot_pool -> 6 H+ + 1D-myo-inositol 1,4,5-trisphosphate + diglyceride (1-18:0, 2-16:1) in the cytoplasm. PI 4,5-P2 phospholipase C (1-18:0, 2-16:1), cytoplasm (EC 3.1.4.11), encoded by PLC1 [YPL268W].
- H2O + 1-phosphatidyl-1D-myo-inositol 4,5-bisphosphate (1-18:1, 2-16:1) + 0.0321987 prot_pool -> 6 H+ + 1D-myo-inositol 1,4,5-trisphosphate + diglyceride (1-18:1, 2-16:1) in the cytoplasm. PI 4,5-P2 phospholipase C (1-18:1, 2-16:1), cytoplasm (EC 3.1.4.11), encoded by PLC1 [YPL268W].
- H2O + 1-phosphatidyl-1D-myo-inositol 4,5-bisphosphate (1-16:0, 2-18:1) + 0.0321987 prot_pool -> 6 H+ + 1D-myo-inositol 1,4,5-trisphosphate + diglyceride (1-16:0, 2-18:1) in the cytoplasm. PI 4,5-P2 phospholipase C (1-16:0, 2-18:1), cytoplasm (EC 3.1.4.11), encoded by PLC1 [YPL268W].
- H2O + 1-phosphatidyl-1D-myo-inositol 4,5-bisphosphate (1-16:1, 2-18:1) + 0.0321987 prot_pool -> 6 H+ + 1D-myo-inositol 1,4,5-trisphosphate + diglyceride (1-16:1, 2-18:1) in the cytoplasm. PI 4,5-P2 phospholipase C (1-16:1, 2-18:1), cytoplasm (EC 3.1.4.11), encoded by PLC1 [YPL268W].
- H2O + 1-phosphatidyl-1D-myo-inositol 4,5-bisphosphate (1-18:0, 2-18:1) + 0.0321987 prot_pool -> 6 H+ + 1D-myo-inositol 1,4,5-trisphosphate + diglyceride (1-18:0, 2-18:1) in the cytoplasm. PI 4,5-P2 phospholipase C (1-18:0, 2-18:1), cytoplasm (EC 3.1.4.11), encoded by PLC1 [YPL268W].
- H2O + 1-phosphatidyl-1D-myo-inositol 4,5-bisphosphate (1-18:1, 2-18:1) + 0.0321987 prot_pool -> 6 H+ + 1D-myo-inositol 1,4,5-trisphosphate + diglyceride (1-18:1, 2-18:1) in the cytoplasm. PI 4,5-P2 phospholipase C (1-18:1, 2-18:1), cytoplasm (EC 3.1.4.11), encoded by PLC1 [YPL268W].
- H2O + 1-phosphatidyl-1D-myo-inositol 3,5-bisphosphate (1-16:0, 2-16:1) + 3.36694 prot_pool -> 2 H+ + phosphate + 1-phosphatidyl-1D-myo-inositol 3-phosphate (1-16:0, 2-16:1) in the cytoplasm. PI 3,5-P2 phosphatase (1-16:0, 2-16:1), cytoplasm (EC 3.1.3.-, 3.1.3.36), encoded by INP52 [YNL106C].
- H2O + 1-phosphatidyl-1D-myo-inositol 3-phosphate (1-16:0, 2-16:1) + 2.02404 prot_pool -> 2 H+ + phosphate + 1-phosphatidyl-1D-myo-inositol (1-16:0, 2-16:1) in the cytoplasm. PI 3-P phosphatase (1-16:0, 2-16:1), cytoplasm (EC 3.1.3.-, 3.1.3.36, 3.1.3.64), encoded by YMR1 [YJR110W].